# Lysine biosynthesis - Burkholderia multivorans DDS 15A-1
KEGG pathway bmk00300
Organism: Burkholderia multivorans DDS 15A-1 (Prokaryotes > Bacteria > Betaproteobacteria > Burkholderia)
Genes are placed on KEGG's reference pathway by orthology. The organism may not use every step.
Class: Metabolism > Amino acid metabolism

## Lysine biosynthesis, succinyl-DAP pathway, aspartate => lysine (module M00016, complete in this genome)
1) L-Aspartate => 4-Phospho-L-aspartate. ATP + L-Aspartate <=> ADP + 4-Phospho-L-aspartate (R00480, EC 2.7.2.4). Catalysed by aspartate kinase: DM80_2898.
2) 4-Phospho-L-aspartate => L-Aspartate 4-semialdehyde. L-Aspartate 4-semialdehyde + Orthophosphate + NADP+ <=> 4-Phospho-L-aspartate + NADPH + H+ (R02291, EC 1.2.1.11). Catalysed by aspartate-semialdehyde dehydrogenase: asd (DM80_3829).
3) L-Aspartate 4-semialdehyde => (2S,4S)-4-Hydroxy-2,3,4,5-tetrahydrodipicolinate. L-Aspartate 4-semialdehyde + Pyruvate <=> (2S,4S)-4-Hydroxy-2,3,4,5-tetrahydrodipicolinate + H2O (R10147, EC 4.3.3.7). Catalysed by 4-hydroxy-tetrahydrodipicolinate synthase: dapA (DM80_1978), dapA (DM80_2872), DM80_4476.
4) (2S,4S)-4-Hydroxy-2,3,4,5-tetrahydrodipicolinate => 2,3,4,5-Tetrahydrodipicolinate. 2,3,4,5-Tetrahydrodipicolinate + NAD+ + H2O <=> (2S,4S)-4-Hydroxy-2,3,4,5-tetrahydrodipicolinate + NADH + H+ (R04198, EC 1.17.1.8). Catalysed by 4-hydroxy-tetrahydrodipicolinate reductase: dapB (DM80_1020). Alternatively: 2,3,4,5-Tetrahydrodipicolinate + NADP+ + H2O <=> (2S,4S)-4-Hydroxy-2,3,4,5-tetrahydrodipicolinate + NADPH + H+ (R04199, EC 1.17.1.8). Catalysed by 4-hydroxy-tetrahydrodipicolinate reductase: dapB.
5) 2,3,4,5-Tetrahydrodipicolinate => N-Succinyl-2-L-amino-6-oxoheptanedioate. Succinyl-CoA + 2,3,4,5-Tetrahydrodipicolinate + H2O <=> CoA + N-Succinyl-2-L-amino-6-oxoheptanedioate (R04365, EC 2.3.1.117). Catalysed by 2,3,4,5-tetrahydropyridine-2,6-dicarboxylate N-succinyltransferase: dapD (DM80_2946).
6) N-Succinyl-2-L-amino-6-oxoheptanedioate <=> N-Succinyl-LL-2,6-diaminoheptanedioate. N-Succinyl-LL-2,6-diaminoheptanedioate + 2-Oxoglutarate <=> N-Succinyl-2-L-amino-6-oxoheptanedioate + L-Glutamate (R04475, EC 2.6.1.17). Catalysed by acetylornithine/N-succinyldiaminopimelate aminotransferase: argD (DM80_2471); N-succinyldiaminopimelate aminotransferase: dapC (DM80_2947).
7) N-Succinyl-LL-2,6-diaminoheptanedioate => LL-2,6-Diaminoheptanedioate. N-Succinyl-LL-2,6-diaminoheptanedioate + H2O <=> Succinate + LL-2,6-Diaminoheptanedioate (R02734, EC 3.5.1.18). Catalysed by succinyl-diaminopimelate desuccinylase: dapE (DM80_2944).
8) LL-2,6-Diaminoheptanedioate <=> meso-2,6-Diaminoheptanedioate (R02735, EC 5.1.1.7). Catalysed by diaminopimelate epimerase: dapF (DM80_1832).
9) meso-2,6-Diaminoheptanedioate => L-Lysine. meso-2,6-Diaminoheptanedioate <=> L-Lysine + CO2 (R00451, EC 4.1.1.20). Catalysed by diaminopimelate decarboxylase: lysA (DM80_5108).

## Further reactions
- 2-Oxoadipate <=> L-2-Aminoadipate. L-2-Aminoadipate + 2-Oxoglutarate <=> 2-Oxoadipate + L-Glutamate (R01939, EC 2.6.1.39). Catalysed by 2-aminoadipate transaminase: DM80_2611, DM80_4325.
- meso-2,6-Diaminoheptanedioate => UDP-N-acetylmuramoyl-L-alanyl-gamma-D-glutamyl-meso-2,6-diaminopimelate. ATP + UDP-N-acetylmuramoyl-L-alanyl-D-glutamate + meso-2,6-Diaminoheptanedioate <=> ADP + Orthophosphate + UDP-N-acetylmuramoyl-L-alanyl-gamma-D-glutamyl-meso-2,6-diaminopimelate (R02788, EC 6.3.2.13). Catalysed by UDP-N-acetylmuramoyl-L-alanyl-D-glutamate--2,6-diaminopimelate ligase: murE (DM80_1113).
- UDP-N-acetylmuramoyl-L-alanyl-gamma-D-glutamyl-meso-2,6-diaminopimelate => UDP-N-acetylmuramoyl-L-alanyl-D-glutamyl-6-carboxy-L-lysyl-D-alanyl-D-alanine. ATP + UDP-N-acetylmuramoyl-L-alanyl-gamma-D-glutamyl-meso-2,6-diaminopimelate + D-Alanyl-D-alanine <=> ADP + Orthophosphate + UDP-N-acetylmuramoyl-L-alanyl-D-glutamyl-6-carboxy-L-lysyl-D-alanyl-D-alanine (R04617, EC 6.3.2.10). Catalysed by UDP-N-acetylmuramoyl-tripeptide--D-alanyl-D-alanine ligase: murF (DM80_1112).
- L-Homoserine <=> L-Aspartate 4-semialdehyde. L-Homoserine + NAD+ <=> L-Aspartate 4-semialdehyde + NADH + H+ (R01773, EC 1.1.1.3). Catalysed by homoserine dehydrogenase: DM80_3172.
- L-Homoserine <=> L-Aspartate 4-semialdehyde. L-Homoserine + NADP+ <=> L-Aspartate 4-semialdehyde + NADPH + H+ (R01775, EC 1.1.1.3). Catalysed by homoserine dehydrogenase: DM80_3172.

## Compounds on the reference map, across all species
Acetyl-CoA; 2-Oxoglutarate; L-Lysine; L-Aspartate; L-Homoserine; 2-Oxoadipate; L-Aspartate 4-semialdehyde; N6-(L-1,3-Dicarboxypropyl)-L-lysine; LL-2,6-Diaminoheptanedioate; meso-2,6-Diaminoheptanedioate; L-2-Aminoadipate; (R)-2-Hydroxybutane-1,2,4-tricarboxylate; 4-Phospho-L-aspartate; L-2-Amino-6-oxoheptanedioate; 2,3,4,5-Tetrahydrodipicolinate; (Z)-But-1-ene-1,2,4-tricarboxylate; L-2-Aminoadipate 6-semialdehyde; N6-Acetyl-LL-2,6-diaminoheptanedioate; N-Succinyl-LL-2,6-diaminoheptanedioate; N-Succinyl-2-L-amino-6-oxoheptanedioate; UDP-N-acetylmuramoyl-L-alanyl-gamma-D-glutamyl-meso-2,6-diaminopimelate; UDP-N-acetylmuramoyl-L-alanyl-D-glutamyl-6-carboxy-L-lysyl-D-alanyl-D-alanine; alpha-Aminoadipoyl-S-acyl enzyme; N-Acetyl-L-2-amino-6-oxopimelate; L-2-Aminoadipate adenylate; Homoisocitrate; L-Pyrrolysine; LysW-gamma-L-alpha-aminoadipate; LysW-gamma-L-alpha-aminoadipyl 6-phosphate; LysW-gamma-L-alpha-aminoadipate 6-semialdehyde; LysW-gamma-L-lysine; (2S,4S)-4-Hydroxy-2,3,4,5-tetrahydrodipicolinate; (2R,3R)-3-Methylornithine; (2R,3R)-3-Methylornithinyl-N6-lysine; (2R,3R)-3-Methylglutamyl-5-semialdehyde-N6-lysine

## Modules complete in this genome
- Lysine biosynthesis, succinyl-DAP pathway, aspartate => lysine (M00016)

## Related pathways
- Glycolysis / Gluconeogenesis; Citrate cycle (TCA cycle); Alanine, aspartate and glutamate metabolism; Glycine, serine and threonine metabolism; Lysine degradation; Peptidoglycan biosynthesis; Pyruvate metabolism
